Draft network from reut st: Phenylalanine metabolism
Organism: Ralstonia pseudosolanacearum GMI1000
17 reactions and 27 genes.
The model file names no subsystems; reactions are grouped by the subsystem or pathway that their identifiers have in BiGG, VMH, KEGG or MetaCyc, so a group may be only a fragment of its pathway.

1. monoamine oxidase, EC 1.4.3.4
   Phenethylamine + Oxygen + H2O → Ammonium + Phenylacetaldehyde + H2O2  (cytosol)
   Genes: no_ortholog

2. aldehyde dehydrogenase (phenylacetaldehyde, NAD), EC 1.2.1.39
   H2O + Phenylacetaldehyde + NAD+ → 2 H + Phenylacetic_acid + Nicotinamide adenine dinucleotide reduced  (cytosol)
   Genes: (RSc2110) or (no_ortholog)

3. phenylacetate-CoA ligase, EC 6.2.1.30
   Phenylacetic_acid + Coenzyme_A + ATP → AMP + Phenylacetyl_CoA + H + Diphosphate  (cytosol)
   Genes: (RSc2875) or (no_ortholog)

4. acetyltransferase, EC 2.3.1.-
   Phenylacetyl_CoA + Glycine → Coenzyme_A + Phenylacetylglycine + H  (cytosol)
   Genes: (RSc1774) or (RSp0635) or (RSp0397) or (RSc2565) or (RSp1007) or (RSp1012) or (RSc0431) or (RSp0139) or (no_ortholog) or (RSc1564) or (RSp0265) or (RSc3098)

5. Phenylpropanoate Dioxygenase, EC 1.14.12.19
   H + Phenylpropanoate + Nicotinamide adenine dinucleotide reduced + Oxygen → cis 3 Carboxy ethyl 3 5 cyclohexadiene 1 2 diol + NAD+  (cytosol)
   Genes: RSc1089 and no_ortholog

6. unclear reaction
   trans_Cinnamate + 2 H2O + NAD+ → Benzoate + Acetate + Nicotinamide adenine dinucleotide reduced + 2 H  (cytosol)
   Genes: NOGPR

7. hippurate hydrolase, EC 3.5.1.32
   Benzoate + Glycine → Hippurate + H2O  (cytosol)
   Genes: (no_ortholog) or (RSc2871)

8. amidase, EC 3.5.1.4
   H2O + 2_Phenylacetamide → Phenylacetic_acid + Ammonium  (cytosol)
   Genes: no_ortholog

9. L-amino-acid oxidase, EC 1.4.3.2
   L_Phenylalanine + H2O + Oxygen → H2O2 + Ammonium + Phenylpyruvate  (cytosol)
   Genes: (no_ortholog) or (RSp0431)

10. 4-hydroxyphenylpyruvate dioxygenase, EC 1.13.11.27
   Oxygen + Phenylpyruvate → 2_Hydroxyphenylacetate + CO2  (cytosol)
   Genes: RSc3103

11. D-alanine transaminase, EC 2.6.1.21
   Phenylpyruvate + D_Glutamate ⇌ 2_Oxoglutarate + D_Phenylalanine  (cytosol)
   Genes: RSp0714

12. D-Amino acid dehydrogenase, EC 1.4.99.1
   D_Phenylalanine + FAD + H2O + H → Ammonium + FADH2 + Phenylpyruvate  (cytosol)
   Genes: (RSc2262) or (RSc3407) or (no_ortholog) or (RSc0926)

13. Cinnamate dioxygenase, EC 1.14.12.19
   H + trans_Cinnamate + Oxygen + Nicotinamide adenine dinucleotide reduced → cis 3 3 Carboxyethenyl 3 5 cyclohexadiene 1 2 diol + NAD+  (cytosol)
   Genes: (RSc1089) or (no_ortholog)

14. 2-oxopent-4-enoate hydratase, EC 4.2.1.80
   2 Oxopent 4 enoate + H2O → 4 Hydroxy 2 oxopentanoate  (cytosol)
   Genes: (RSc0301) or (RSp0891) or (no_ortholog)

15. 4-hydroxy-2-oxopentanoate aldolase, EC 4.1.3.39
   4 Hydroxy 2 oxopentanoate → Acetaldehyde + Pyruvate  (cytosol)
   Genes: (RSp0895) or (no_ortholog)

16. 3-hydroxycinnamate hydroxylase, EC 1.14.13.-
   H + Nicotinamide adenine dinucleotide reduced + Oxygen + trans 3 Hydroxycinnamate → H2O + NAD+ + trans 2 3 Dihydroxycinnamate  (cytosol)
   Genes: RSp0702

17. 3-(3-hydroxy-phenyl) propionate hydroxylase, EC 1.14.13.-
   H + 3__3_Hydroxy_phenyl__propanoic acid + Nicotinamide adenine dinucleotide reduced + Oxygen → H2O + 3 2 3 Dihydroxyphenyl propanoate + NAD+  (cytosol)
   Genes: RSp0702

Genes: RSc3103, no_ortholog, RSc1089, RSc2262, RSc3407, RSc0926, NOGPR, RSp0714, RSc2110, RSc1774, RSp0635, RSp0397, RSc2565, RSp1007, RSp1012, RSc0431, RSp0139, RSc1564, RSp0265, RSc3098, RSp0431, RSc2875, RSp0895, RSc0301, RSp0891, RSc2871, RSp0702